Arabidopsis (sysbiolux/ISB705MetabolicNetworkModeling): Valine, leucine and isoleucine degradation
Organism: Arabidopsis thaliana
22 reactions and 23 genes.
The model file names no subsystems; reactions are grouped by the subsystem or pathway that their identifiers have in BiGG, VMH, KEGG or MetaCyc, so a group may be only a fragment of its pathway.

1. (S)-Methylmalonate semialdehyde:NAD+ oxidoreductase (R00935_c)
   NAD+ + CoA + (S)-Methylmalonate semialdehyde ⇌ CO2 + NADH + Propanoyl-CoA  (cytoplasm)
   Genes: ALDH6B2 [AT2G14170]

2. acetyl-CoA:propanoyl-CoA 2-C-acetyltransferase; (R00927_c)
   CoA + 2-Methylacetoacetyl-CoA ⇌ Acetyl-CoA + Propanoyl-CoA  (cytoplasm)
   Genes: PKT4 [AT1G04710] or (PKT3 [AT2G33150] and KAT5 [AT5G48880])

3. L-Leucine:2-oxoglutarate aminotransferase (R01090_c)
   L-Glutamate + 4-Methyl-2-oxopentanoate ⇌ 2-Oxoglutarate + L-Leucine  (cytoplasm)

4. L-Valine:2-oxoglutarate aminotransferase (R01214_c)
   L-Glutamate + 3-Methyl-2-oxobutanoic acid ⇌ 2-Oxoglutarate + L-Valine  (cytoplasm)

5. L-Isoleucine:2-oxoglutarate aminotransferase (R02199_c)
   L-Glutamate + (S)-3-Methyl-2-oxopentanoic acid ⇌ 2-Oxoglutarate + L-Isoleucine  (cytoplasm)
   Genes: (BCAT-2 [AT1G10070] and ADCL [AT5G57850]) or BCAT7 [AT1G50090] or AT1G50110 or BCAT4 [AT3G19710] or BCAT3 [AT3G49680]

6. 2-methylpropanoyl-CoA:enzyme N6-(dihydrolipoyl)lysine (R02662_c)
   Enzyme N6-(dihydrolipoyl)lysine + 2-Methylpropanoyl-CoA ⇌ CoA + [Dihydrolipoyllysine-residue (2-methylpropanoyl)transferase]  (cytoplasm)
   Genes: BCE2 [AT3G06850]

7. S-adenosyl-L-methionine:delta-tocopherol 5-O-methyltransferase (R07600_c)
   Thiamin diphosphate + [Dihydrolipoyllysine-residue (2-methylpropanoyl)transferase] ⇌ Enzyme N6-(lipoyl)lysine + 2-Methyl-1-hydroxypropyl-ThPP  (cytoplasm)
   Genes: (AT1G21400 and BCDH BETA1 [AT1G55510] and DIN4 [AT3G13450] and AT5G09300) or AT5G34780

8. S-adenosyl-L-methionine:delta-tocopherol 5-O-methyltransferase (R07602_c)
   Thiamin diphosphate + [Dihydrolipoyllysine-residue (2-methylpropanoyl)transferase] ⇌ Enzyme N6-(lipoyl)lysine + 3-Methyl-1-hydroxybutyl-ThPP  (cytoplasm)
   Genes: (AT1G21400 and BCDH BETA1 [AT1G55510] and DIN4 [AT3G13450] and AT5G09300) or AT5G34780

9. S-adenosyl-L-methionine:delta-tocopherol 5-O-methyltransferase (R07601_c)
   H+ + Thiamin diphosphate + 4-Methyl-2-oxopentanoate ⇌ CO2 + 3-Methyl-1-hydroxybutyl-ThPP  (cytoplasm)
   Genes: (AT1G21400 and BCDH BETA1 [AT1G55510] and DIN4 [AT3G13450] and AT5G09300) or AT5G34780

10. S-adenosyl-L-methionine:delta-tocopherol 5-O-methyltransferase (R07599_c)
   CO2 + 2-Methyl-1-hydroxypropyl-ThPP ⇌ H+ + Thiamin diphosphate + 3-Methyl-2-oxobutanoic acid  (cytoplasm)
   Genes: (AT1G21400 and BCDH BETA1 [AT1G55510] and DIN4 [AT3G13450] and AT5G09300) or AT5G34780

11. (S)-2-methylbutanoyl-CoA:enzyme N6-(dihydrolipoyl)lysine (R03174_c)
   Enzyme N6-(dihydrolipoyl)lysine + (S)-2-Methylbutanoyl-CoA ⇌ CoA + [Dihydrolipoyllysine-residue (2-methylpropanoyl)transferase]  (cytoplasm)
   Genes: BCE2 [AT3G06850]

12. (S)-Methylmalonate semialdehyde:NAD+ oxidoreductase (R03869_c)
   H2O + NAD+ + (S)-Methylmalonate semialdehyde ⇌ 2 H+ + NADH + Methylmalonate  (cytoplasm)
   Genes: ALDH7B4 [AT1G54100]

13. 3-Methylbutanoyl-CoA:(acceptor) 2,3-oxidoreductase (R04095_c)
   FAD + 3-Methylbutanoyl-CoA ⇌ FADH2 + 3-Methylcrotonyl-CoA  (cytoplasm)
   Genes: IBR3 [AT3G06810]

14. 3-Hydroxyisopentyl-CoA hydro-lyase (R04137_c)
   H2O + 3-Methylcrotonyl-CoA ⇌ 3-Hydroxyisovaleryl-CoA  (cytoplasm)
   Genes: (MFP2 [AT3G06860] and AIM1 [AT4G29010]) or ECHIA [AT4G16210] or AT4G16800

15. 3-Methylcrotonoyl-CoA:carbon-dioxide ligase (ADP-forming) (R04138_c)
   2 H+ + Orthophosphate + ADP + 3-Methylglutaconyl-CoA ⇌ ATP + HCO3- + 3-Methylcrotonyl-CoA  (cytoplasm)
   Genes: MCCB [AT4G34030]

16. 3-methylbutanoyl-CoA:enzyme N6-(dihydrolipoyl)lysine (R04097_c)
   Enzyme N6-(dihydrolipoyl)lysine + 3-Methylbutanoyl-CoA ⇌ CoA + [Dihydrolipoyllysine-residue (2-methylpropanoyl)transferase]  (cytoplasm)
   Genes: BCE2 [AT3G06850]

17. 3-Hydroxy-2-methylpropanoate:NAD+ oxidoreductase (R05066_c)
   H+ + NADH + (S)-Methylmalonate semialdehyde ⇌ NAD+ + (S)-3-Hydroxyisobutyrate  (cytoplasm)
   Genes: MFP2 [AT3G06860] and AIM1 [AT4G29010]

18. 2-methylpropanoyl-CoA:(acceptor) 2,3-oxidoreductase (R02661_c)
   2-Methylpropanoyl-CoA + FAD ⇌ FADH2 + 2-Methylprop-2-enoyl-CoA  (cytoplasm)

19. (S)-3-Hydroxyisobutyryl-CoA hydro-lyase (R04224_c)
   H2O + 2-Methylprop-2-enoyl-CoA ⇌ (S)-3-Hydroxyisobutyryl-CoA  (cytoplasm)
   Genes: (MFP2 [AT3G06860] and AIM1 [AT4G29010]) or ECHIA [AT4G16210] or AT4G16800

20. (S)-2-methylbutanoyl-CoA:acceptor 2,3-oxidoreductase (R03172_c)
   FAD + 2-Methylbutanoyl-CoA ⇌ FADH2 + 2-Methylbut-2-enoyl-CoA  (cytoplasm)

21. (2S,3S)-3-Hydroxy-2-methylbutanoyl-CoA hydro-liase (R04204_c)
   H2O + 2-Methylbut-2-enoyl-CoA ⇌ (2S,3S)-3-Hydroxy-2-methylbutanoyl-CoA  (cytoplasm)
   Genes: (MFP2 [AT3G06860] and AIM1 [AT4G29010]) or ECHIA [AT4G16210] or AT4G16800

22. (2S,3S)-3-hydroxy-2-methylbutanoyl-CoA:NAD+ oxidoreductase (R04203_c)
   NAD+ + (2S,3S)-3-Hydroxy-2-methylbutanoyl-CoA ⇌ H+ + NADH + 2-Methylacetoacetyl-CoA  (cytoplasm)
   Genes: MFP2 [AT3G06860]